# Pentose and glucuronate interconversions - Paenibacillus sp. Y412MC10
KEGG pathway gym00040
Organism: Paenibacillus sp. Y412MC10 (Prokaryotes > Bacteria > Bacilli > Paenibacillus)
Projected from a reference pathway through KEGG orthologs, so not all of it need apply to this organism.
Class: Metabolism > Carbohydrate metabolism

Galacturonate degradation, bacteria, galacturonate => pyruvate + glyceraldehyde-3P (module M00631, complete in this genome)
(1) D-Galacturonate <=> D-Tagaturonate (R01983, EC 5.3.1.12). Catalysed by glucuronate isomerase: GYMC10_4123, GYMC10_6102.
(2) D-Tagaturonate => D-Altronate. D-Altronate + NAD+ <=> D-Tagaturonate + NADH + H+ (R02555, EC 1.1.1.58). Catalysed by tagaturonate reductase: GYMC10_4122.
(3) D-Altronate => 2-Dehydro-3-deoxy-D-gluconate. D-Altronate <=> 2-Dehydro-3-deoxy-D-gluconate + H2O (R01540, EC 4.2.1.7). Catalysed by altronate hydrolase: GYMC10_4121.
(4) 2-Dehydro-3-deoxy-D-gluconate <=> 2-Dehydro-3-deoxy-6-phospho-D-gluconate. ATP + 2-Dehydro-3-deoxy-D-gluconate <=> ADP + 2-Dehydro-3-deoxy-6-phospho-D-gluconate (R01541, EC 2.7.1.45). Catalysed by 2-dehydro-3-deoxygluconokinase: GYMC10_5048, GYMC10_5785.
(5) 2-Dehydro-3-deoxy-6-phospho-D-gluconate <=> Pyruvate + D-Glyceraldehyde 3-phosphate. 2-Dehydro-3-deoxy-6-phospho-D-gluconate <=> D-Glyceraldehyde 3-phosphate + Pyruvate (R05605, EC 4.1.2.14). Catalysed by 2-dehydro-3-deoxyphosphogluconate aldolase / (4S)-4-hydroxy-2-oxoglutarate aldolase: GYMC10_4826, GYMC10_5049, GYMC10_5576.

Further reactions
Xylitol <=> D-Xylulose. Xylitol + NAD+ <=> D-Xylulose + NADH + H+ (R01896, EC 1.1.1.14). Catalysed by L-iditol 2-dehydrogenase: GYMC10_0694.
D-Xylulose <=> D-Xylulose 5-phosphate. ATP + D-Xylulose <=> ADP + D-Xylulose 5-phosphate (R01639, EC 2.7.1.17). Catalysed by xylulokinase: GYMC10_5577.
Pectin => Pectate. Pectin + n H2O <=> n Methanol + Pectate (R02362, EC 3.1.1.11). Catalysed by pectinesterase: GYMC10_2825, GYMC10_3013.
D-Glucose 1-phosphate => UDP-glucose. UTP + D-Glucose 1-phosphate <=> Diphosphate + UDP-glucose (R00289, EC 2.7.7.9). Catalysed by UTP--glucose-1-phosphate uridylyltransferase: GYMC10_5341, GYMC10_5819.
D-Glucuronate <=> D-Fructuronate (R01482, EC 5.3.1.12). Catalysed by glucuronate isomerase: GYMC10_4123, GYMC10_6102.
D-Mannonate <=> 2-Dehydro-3-deoxy-D-gluconate. D-Mannonate <=> 2-Dehydro-3-deoxy-D-gluconate + H2O (R05606, EC 4.2.1.8). Catalysed by mannonate dehydratase: GYMC10_6104.
L-Xylulose <=> L-Xylulose 1-phosphate. ATP + L-Xylulose <=> ADP + L-Xylulose 1-phosphate (R01902, EC 2.7.1.5). Catalysed by rhamnulokinase: GYMC10_3922, GYMC10_3950.
D-Xylonate <=> 2-Dehydro-3-deoxy-D-xylonate. D-Xylonate <=> 2-Dehydro-3-deoxy-D-xylonate + H2O (R02429, EC 4.2.1.82). Catalysed by xylonate dehydratase: GYMC10_3268.
2-Dehydro-3-deoxy-D-xylonate => 2,5-Dioxopentanoate. 2-Dehydro-3-deoxy-D-xylonate <=> 2,5-Dioxopentanoate + H2O (R09186, EC 4.2.1.141). Catalysed by 2-dehydro-3-deoxy-D-arabinonate dehydratase: GYMC10_3270.
2,5-Dioxopentanoate => 2-Oxoglutarate. 2,5-Dioxopentanoate + NAD+ + H2O <=> 2-Oxoglutarate + NADH + H+ (R11768, EC 1.2.1.-). Catalysed by alpha-ketoglutaric semialdehyde dehydrogenase: GYMC10_3269.
D-Xylose <=> D-Xylulose (R01432, EC 5.3.1.5). Catalysed by xylose isomerase: GYMC10_5578.
Xylitol => D-Xylose. Xylitol + Oxygen <=> D-Xylose + Hydrogen peroxide (R07152, EC 1.1.3.41). Catalysed by alditol oxidase: GYMC10_3259.
Pectate => 4-(4-Deoxy-alpha-D-gluc-4-enuronosyl)-D-galacturonate. Pectate <=> 4-(4-Deoxy-alpha-D-gluc-4-enuronosyl)-D-galacturonate + Pectate (R02361, EC 4.2.2.2). Catalysed by pectate lyase: GYMC10_0283, GYMC10_3035, GYMC10_3050.
4-(4-Deoxy-alpha-D-gluc-4-enuronosyl)-D-galacturonate => 5-Dehydro-4-deoxy-D-glucuronate. 4-(4-Deoxy-alpha-D-gluc-4-enuronosyl)-D-galacturonate <=> 2 5-Dehydro-4-deoxy-D-glucuronate (R04382, EC 4.2.2.6). Catalysed by oligogalacturonide lyase: GYMC10_0111.
5-Dehydro-4-deoxy-D-glucuronate <=> (4S)-4,6-Dihydroxy-2,5-dioxohexanoate (R04383, EC 5.3.1.17). Catalysed by 4-deoxy-L-threo-5-hexosulose-uronate ketol-isomerase: GYMC10_1631.
Digalacturonate => 4-Deoxy-L-threo-hex-4-enopyranuronate. Digalacturonate <=> 4-Deoxy-L-threo-hex-4-enopyranuronate + D-Galacturonate (R13198, EC 4.2.2.6). Catalysed by oligogalacturonide lyase: GYMC10_0111.
4-Deoxy-L-threo-hex-4-enopyranuronate <=> 5-Dehydro-4-deoxy-D-glucuronate (R13196, EC 4.2.99.25). Catalysed by unsaturated pyranuronate lyase: GYMC10_1677.
2-Dehydro-3-deoxy-D-gluconate <=> (4S)-4,6-Dihydroxy-2,5-dioxohexanoate. 2-Dehydro-3-deoxy-D-gluconate + NAD+ <=> (4S)-4,6-Dihydroxy-2,5-dioxohexanoate + NADH + H+ (R01542, EC 1.1.1.127). Catalysed by 2-dehydro-3-deoxy-D-gluconate 5-dehydrogenase: GYMC10_1629.
D-Ribulose 5-phosphate <=> D-Xylulose 5-phosphate (R01529, EC 5.1.3.1). Catalysed by ribulose-phosphate 3-epimerase: GYMC10_1957.
D-Arabinose <=> D-Ribulose (R01577, EC 5.3.1.3). Catalysed by L-fucose/D-arabinose isomerase: GYMC10_3790, GYMC10_3924.
D-Ribulose <=> D-Ribulose 5-phosphate. ATP + D-Ribulose <=> ADP + D-Ribulose 5-phosphate (R01526, EC 2.7.1.16). Catalysed by L-ribulokinase: GYMC10_1641, GYMC10_3789.
D-Ribulose 1-phosphate <=> Glycerone phosphate + Glycolaldehyde (R12696, EC 4.1.2.17). Catalysed by L-fuculose-phosphate aldolase: GYMC10_2853, GYMC10_3923.
L-Arabinose <=> L-Ribulose (R01761, EC 5.3.1.4). Catalysed by L-arabinose isomerase: GYMC10_1638.
L-Ribulose <=> L-Ribulose 5-phosphate. ATP + L-Ribulose <=> ADP + L-Ribulose 5-phosphate (R02439, EC 2.7.1.16). Catalysed by L-ribulokinase: GYMC10_1641, GYMC10_3789.
L-Ribulose 5-phosphate <=> D-Xylulose 5-phosphate (R05850, EC 5.1.3.4). Catalysed by L-ribulose-5-phosphate 4-epimerase: GYMC10_1640.

Modules complete in this genome
Galacturonate degradation, bacteria, galacturonate => pyruvate + glyceraldehyde-3P (M00631)
